One subsystem of mko_drift_model_from_modelseed (xinlia/BuildGEM), a genome-scale metabolic model of Methylomonas koyamae: 16 reactions and 17 genes.
The model file names no subsystems; reactions are grouped by the subsystem or pathway that their identifiers have in BiGG, VMH, KEGG or MetaCyc, so a group may be only a fragment of its pathway.

1. ATP:D-ribose 5-phosphotransferase, EC 2.7.1.15
   ATP + D-Ribose => ADP + H+ + ribose-5-phosphate  (cytosol)
   Genes: WP_221054599.1

2. D-ribose-5-phosphate aldose-ketose-isomerase, EC 5.3.1.6
   ribose-5-phosphate <=> D-Ribulose5-phosphate  (cytosol)
   Genes: WP_054759373.1 or WP_221054489.1

3. D-Ribulose-5-phosphate 3-epimerase, EC 5.1.3.1
   D-Ribulose5-phosphate <=> D-Xylulose5-phosphate  (cytosol)
   Genes: WP_054758591.1

4. D-Xylulose 5-phosphate D-glyceraldehyde-3-phosphate-lyase (adding phosphate; acetyl-phosphate-forming), EC 4.1.2.22, 4.1.2.9
   Phosphate + D-Xylulose5-phosphate => H2O + Glyceraldehyde3-phosphate + Acetylphosphate  (cytosol)
   Genes: WP_221053580.1

5. 2-dehydro-3-deoxy-D-gluconate-6-phosphate D-glyceraldehyde-3-phosphate-lyase, EC 4.1.2.-, 4.1.2.14
   2-Keto-3-deoxy-6-phosphogluconate <=> Pyruvate + Glyceraldehyde3-phosphate  (cytosol)
   Genes: WP_064024934.1

6. sedoheptulose-7-phosphate:D-glyceraldehyde-3-phosphate glyceronetransferase, EC 2.2.1.2
   Glyceraldehyde3-phosphate + Sedoheptulose7-phosphate <=> D-fructose-6-phosphate + D-Erythrose4-phosphate  (cytosol)
   Genes: WP_054760171.1

7. Sedoheptulose-7-phosphate:D-glyceraldehyde-3-phosphate glycolaldehyde transferase, EC 2.2.1.1
   Glyceraldehyde3-phosphate + Sedoheptulose7-phosphate <=> ribose-5-phosphate + D-Xylulose5-phosphate  (cytosol)
   Genes: WP_064020414.1 or WP_221053956.1

8. ATP:D-ribose-5-phosphate diphosphotransferase, EC 2.7.6.1
   ATP + ribose-5-phosphate <=> AMP + H+ + PRPP  (cytosol)
   Genes: WP_054762719.1

9. D-arabino-hex-3-ulose-6-phosphate formaldehyde-lyase (D-ribulose-5-phosphate-forming), EC 4.1.2.43
   Formaldehyde + D-Ribulose5-phosphate <=> D-arabino-6-Phospho-hex-3-ulose  (cytosol)
   Genes: WP_064020374.1 or WP_064020413.1

10. ATP:(R)-glycerate 2-phosphotransferase, EC 2.7.1.-, 2.7.1.165, 2.7.1.31
   ATP + Glycerate => ADP + H+ + 2-Phospho-D-glycerate  (cytosol)
   Genes: WP_245006305.1

11. 6-Phospho-D-glucono-1,5-lactone lactonohydrolase, EC 3.1.1.31
   H2O + 6-phospho-D-glucono-1-5-lactone => H+ + 6-Phospho-D-gluconate  (cytosol)
   Genes: WP_221054299.1

12. 6-Phospho-D-gluconate hydro-lyase(2-dehydro-3-deoxy-6-phospho-D-gluconate-forming), EC 4.2.1.12
   6-Phospho-D-gluconate => H2O + 2-Keto-3-deoxy-6-phosphogluconate  (cytosol)
   Genes: WP_221054298.1

13. 6-Phospho-D-gluconate:NADP+ 2-oxidoreductase (decarboxylating), EC 1.1.1.351, 1.1.1.44
   NADP + 6-Phospho-D-gluconate => NADPH + CO2 + D-Ribulose5-phosphate  (cytosol)
   Genes: WP_221054297.1

14. 6-Phospho-D-gluconate hydro-lyase(2-dehydro-3-deoxy-6-phospho-D-gluconate-forming), EC 4.2.1.12
   6-Phospho-D-gluconate => H2O + 2-Dehydro-3-deoxy-D-galactonate 6-phosphate  (cytosol)
   Genes: WP_221054298.1

15. Deoxyribokinase, EC 2.7.1.15
   ADP + H+ + deoxyribose-5-phosphate <=> ATP + Thyminose  (cytosol)
   Genes: WP_221054599.1

16. D-Glucono-1,5-lactone lactonohydrolase, EC 3.1.1.17
   H2O + Gluconolactone => H+ + GLCN  (cytosol)
   Genes: WP_221053211.1

Subsystem: Pentose phosphate pathway